De Novo Triacylglycerol Biosynthesis TG(14:1(9Z)/20:4(8Z,11Z,14Z,17Z)/18:2(9Z,12Z)) (PW172327)

Organism: Rattus norvegicus
Category: Metabolic
Propagated by homology from PW021983

Summary
A triglyceride (TG, triacylglycerol, TAG, or triacylglyceride) is an ester derived from glycerol and three fatty acids. Triglycerides are the main constituents of body fat in humans and other animals, as well as vegetable fat. They are also present in the blood to enable the bidirectional transference of adipose fat and blood glucose from the liver, and are a major component of human skin oils. (Wikipedia) De novo biosynthesis of triglycerides is also known as the phosphatidic acid pathway, and it is mainly associated with the liver and adipose tissue. All membrane-localized enzymes are coloured dark green in the image. First, dihydroxyacetone phosphate (or glycerone phosphate) from glycolysis is used by the cytosolic enzyme glycerol-3-phosphate dehydrogenase [NAD(+)] to synthesize sn-glycerol 3-phosphate. Second, the mitochondrial outer membrane enzyme glycerol-3-phosphate acyltransferase esterifies an acyl-group to the sn-1 position of sn-glycerol 3-phosphate to form 1-acyl-sn-glycerol 3-phosphate (lysophosphatidic acid or LPA). The next three steps are localized to the endoplasmic reticulum membrane. The enzyme 1-acyl-sn-glycerol-3-phosphate acyltransferase converts LPA into phosphatidic acid (1,2-diacyl-sn-glycerol 3-phosphate) by esterifying an acyl-group to the sn-2 position of the glycerol backbone. Next, magnesium-dependent phosphatidate phosphatase catalyzes the conversion of phosphatidic acid into diacylglycerol. Last, the enzyme diacylglycerol O-acyltransferase synthesizes triacylglycerol from diacylglycerol and a fatty acyl-CoA.

Reactions among these elements
1. Dihydroxyacetone phosphate + NADH => Glycerol 3-phosphate + NAD; catalyst: Glycerol-3-phosphate dehydrogenase [NAD(+)], cytoplasmic
2. Myristoleoyl-CoA + Glycerol 3-phosphate => Coenzyme A + LysoPA(14:1(9Z)/0:0); catalyst: Glycerol-3-phosphate acyltransferase (Gpat2)
3. LysoPA(14:1(9Z)/0:0) + Eicosatetraenoyl-CoA => Coenzyme A + PA(14:1(9Z)/20:4(8Z,11Z,14Z,17Z)); catalyst: 1-Acyl-sn-glycerol-3-phosphate acyltransferase
4. PA(14:1(9Z)/20:4(8Z,11Z,14Z,17Z)) + Water => DG(14:1(9Z)/20:4(8Z,11Z,14Z,17Z)/0:0) + Phosphate; catalyst: Phosphatidate phosphatase
5. DG(14:1(9Z)/20:4(8Z,11Z,14Z,17Z)/0:0) + Linoleoyl-CoA => TG(14:1(9Z)/20:4(8Z,11Z,14Z,17Z)/18:2(9Z,12Z)) + Coenzyme A; catalyst: Diacylglycerol O-acyltransferase

Proteins
Glycerol-3-phosphate dehydrogenase [NAD(+)], cytoplasmic (Gpd1, Q5I0F4)

Metabolites
Coenzyme A; DG(14:1(9Z)/20:4(8Z,11Z,14Z,17Z)/0:0); Dihydroxyacetone phosphate; Eicosatetraenoyl-CoA; Glycerol 3-phosphate; Hydrogen Ion; Linoleoyl-CoA; LysoPA(14:1(9Z)/0:0); Myristoleoyl-CoA; NAD; NADH; PA(14:1(9Z)/20:4(8Z,11Z,14Z,17Z)); Phosphate; TG(14:1(9Z)/20:4(8Z,11Z,14Z,17Z)/18:2(9Z,12Z)); Water